# Nicotinate and nicotinamide metabolism - Rhodococcus sp. DN22
KEGG pathway rhoo00760
Organism: Rhodococcus sp. DN22 (Prokaryotes > Bacteria > Actinomycetota > Rhodococcus)
The steps and any description are KEGG's general ones. This genome's genes are matched to them by orthology.
Only part of this genome's gene assignments is listed here.
Class: Metabolism > Metabolism of cofactors and vitamins

## NAD biosynthesis, aspartate => quinolinate => NAD (module M00115, partly present)
Step 1: L-Aspartate => Iminoaspartate. Reaction R00481 or R07410 or R07407.
Step 2: Iminoaspartate => Quinolinate. Quinolinate + 2 H2O + Orthophosphate <=> Iminoaspartate + Glycerone phosphate (R04292, EC 2.5.1.72). Catalysed by quinolinate synthase: nadA (RA302_16620).
Step 3: Quinolinate => Nicotinate D-ribonucleotide. Nicotinate D-ribonucleotide + Diphosphate + CO2 <=> Quinolinate + 5-Phospho-alpha-D-ribose 1-diphosphate (R03348, EC 2.4.2.19). Catalysed by nicotinate-nucleotide pyrophosphorylase (carboxylating): nadC (RA302_16610).
Step 4: Nicotinate D-ribonucleotide <=> Deamino-NAD+. ATP + Nicotinate D-ribonucleotide <=> Diphosphate + Deamino-NAD+ (R03005, EC 2.7.7.18). Catalysed by nicotinate-nucleotide adenylyltransferase: nadD (RA302_18110).
Step 5: Deamino-NAD+ => NAD+. ATP + Deamino-NAD+ + Ammonia <=> AMP + Diphosphate + NAD+ (R00189, EC 6.3.1.5). Catalysed by NAD+ synthase: nadE (RA302_11360).

## Further reactions
* Nicotinate D-ribonucleotide => Nicotinate D-ribonucleoside. Nicotinate D-ribonucleotide + H2O <=> Nicotinate D-ribonucleoside + Orthophosphate (R03346, EC 3.1.3.5). Catalysed by 5'-nucleotidase: RA302_01495; 5'-nucleotidase: RA302_07255.
* Deamino-NAD+ => Nicotinate D-ribonucleotide. Deamino-NAD+ + H2O <=> AMP + Nicotinate D-ribonucleotide (R03004, EC 3.6.1.22). Catalysed by NAD+ diphosphatase: nudC (RA302_11005).
* NAD+ => Nicotinamide D-ribonucleotide. NAD+ + H2O <=> AMP + Nicotinamide D-ribonucleotide (R00103, EC 3.6.1.22). Catalysed by NAD+ diphosphatase: nudC.
* Nicotinamide D-ribonucleotide <=> NAD+. ATP + Nicotinamide D-ribonucleotide <=> Diphosphate + NAD+ (R00137, EC 2.7.7.18). Catalysed by nicotinate-nucleotide adenylyltransferase: nadD.
* NAD+ <=> NADP+. NADPH + NAD+ <=> NADP+ + NADH (R00112, EC 1.6.1.1). Catalysed by NAD(P) transhydrogenase: sthA (RA302_23160).
* Nicotinamide D-ribonucleotide => Nicotinamide-beta-riboside. Nicotinamide D-ribonucleotide + H2O <=> Nicotinamide-beta-riboside + Orthophosphate (R02323, EC 3.1.3.5). Catalysed by 5'-nucleotidase: RA302_01495; 5'-nucleotidase: RA302_07255.
